Inorganic Ion Transport and Metabolism in an organism or community that the file does not name
Subsystem of SRR9220221.asm1 (Gibbons-Lab/2021_microbiome_course_data), a genome-scale metabolic model of an organism or community that the file does not name. It holds 105 reactions and 117 genes.
The model file names no subsystems; reactions are grouped by the subsystem or pathway that their identifiers have in BiGG, VMH, KEGG or MetaCyc, so a group may be only a fragment of its pathway.

1. Arsenate reductase (ASR), EC 1.20.4.1
   Arsenate + 2 Reduced glutathione + 2 H+ → Arsenite + Oxidized glutathione + H2O  (cytosol)
   Genes: k141_140_38 or (k141_145_179 and k141_208_82)
   MetaNetX MNXR96113

2. Calcium (Ca+2) transport out via proton antiport (periplasm) (CA2t3pp)
   Calcium [cytosol] + H+ [periplasm] → Calcium [periplasm] + H+ [cytosol]
   Genes: k141_41_20
   MetaNetX MNXR96437

3. Calcium / sodium antiporter (1:1) (CAt6pp)
   Calcium [cytosol] + Sodium [periplasm] ⇌ Calcium [periplasm] + Sodium [cytosol]
   Genes: k141_72_27
   Rhea 29255, 29256; MetaNetX MNXR96460

4. Coprogen(Fe(III)) reductase (CPGNR1)
   2 Coprogen + Flavin adenine dinucleotide reduced → 2 Coprogen unloaded (no Fe(III)) + Flavin adenine dinucleotide oxidized + 2 Fe2+ + 2 H+  (cytosol)
   MetaNetX MNXR96868

5. Coprogen unloaded secretion (CPGNUtpp)
   Coprogen unloaded (no Fe(III)) [cytosol] + H+ [periplasm] → Coprogen unloaded (no Fe(III)) [periplasm] + H+ [cytosol]
   MetaNetX MNXR96872

6. Coprogen unloaded secretion (extracellular) (CPGNUtex)
   Coprogen unloaded (no Fe(III)) [periplasm] + H+ [periplasm] → Coprogen unloaded (no Fe(III)) [extracellular space] + H+ [cytosol]
   MetaNetX MNXR96871

7. Iron (Fe+2) transport out via proton antiport (periplasm) (FE2t3pp)
   Fe2+ [cytosol] + H+ [periplasm] → Fe2+ [periplasm] + H+ [cytosol]
   Genes: k141_6_16
   Rhea 29439, 29440; MetaNetX MNXR99506

8. Iron (II) transport via ABC system (periplasm) (FE2abcpp)
   ATP [cytosol] + Fe2+ [periplasm] + H2O [cytosol] → ADP [cytosol] + Fe2+ [cytosol] + H+ [cytosol] + Phosphate [cytosol]
   Genes: k141_145_68 or (k141_229_3 and k141_229_4 and k141_229_5 and k141_229_6)
   MetaNetX MNXR99504

9. Iron (II) transport in via proton symport (periplasm) (FE2t2pp)
   Fe2+ [periplasm] + H+ [periplasm] → Fe2+ [cytosol] + H+ [cytosol]
   Genes: k141_116_16
   Rhea 29579, 29580; MetaNetX MNXR99501

10. Iron (+2) transport in via permease (no H+) (FE2tpp)
   Fe2+ [periplasm] → Fe2+ [cytosol]
   Genes: k141_156_34
   Rhea 28486, 28487; MetaNetX MNXR99505

11. Ferroxidase (FEROpp), EC 1.16.3.1
   4 Fe2+ + 4 H+ + O2 → 4 Iron (Fe3+) + 2 H2O  (periplasm)
   Genes: k141_137_3 or k141_220_14
   Rhea 11148, 11149; KEGG R00078; MetaNetX MNXR99561

12. Iron (III) transport via ABC system (periplasm to cytoplasm) (FE3abcpp), EC 3.6.3.30
   ATP [cytosol] + Iron (Fe3+) [periplasm] + H2O [cytosol] → ADP [cytosol] + Iron (Fe3+) [cytosol] + H+ [cytosol] + Phosphate [cytosol]
   Genes: k141_103_65 or (k141_103_65 and k141_1_31) or (k141_130_20 and k141_279_19) or (k141_273_43 and k141_279_19)
   Rhea 12332, 12333; MetaNetX MNXR99525

13. Cuprous Oxidase (Cu+1) (CU1Opp), EC 1.16.3
   4 Cu+ + 4 H+ + O2 → 4 Copper + 2 H2O  (periplasm)
   Genes: k141_220_14
   Rhea 30083, 30084; MetaNetX MNXR96948

14. Copper transport in via permease (no H+) (CU2tpp)
   Copper [periplasm] → Copper [cytosol]
   Genes: k141_156_34
   Rhea 28703, 28704; MetaNetX MNXR96951

15. Copper (Cu+2) ABC transporter (periplasm) (CU2abcpp), EC 3.6.3.4
   ATP [cytosol] + Copper [cytosol] + H2O [cytosol] → ADP [cytosol] + Copper [periplasm] + H+ [cytosol] + Phosphate [cytosol]
   Genes: k141_145_128 or k141_219_33
   Rhea 10376, 10377; MetaNetX MNXR96950

16. Cyanide sulfurtransferase (periplasmic) (CYANSTpp), EC 2.8.1.1
   Hydrogen cyanide + Thiosulfate → H+ + Sulfite + Thiocyanate  (periplasm)
   Genes: k141_103_66 or k141_234_59
   Rhea 16881, 16882; KEGG R01931; MetaNetX MNXR138187

17. 23dhbsz3  Fe III import (DHBSZ3FEtonex)
   2-3-dihydroxybenzoylserine trimer-Fe-III [extracellular space] + H+ [periplasm] → 2-3-dihydroxybenzoylserine trimer-Fe-III [periplasm] + H+ [cytosol]
   Genes: (k141_125_18 and k141_125_19 and k141_133_8 and k141_174_45) or (k141_125_18 and k141_125_19 and k141_133_8 and k141_184_22)
   MetaNetX MNXR97373

18. 23dhbsz3 Fe III transport via ABC system periplasm (DHBSZ3FEabcpp)
   ATP [cytosol] + 2-3-dihydroxybenzoylserine trimer-Fe-III [periplasm] + H2O [cytosol] → ADP [cytosol] + 2-3-dihydroxybenzoylserine trimer-Fe-III [cytosol] + H+ [cytosol] + Phosphate [cytosol]
   Genes: k141_174_36 and k141_174_38 and k141_174_39 and k141_174_40
   MetaNetX MNXR97371

19. Fe(III)-(2,3-dihydroxybenzoylserine)3 reductase via NADPH (FE3DHBZS3R)
   2 2-3-dihydroxybenzoylserine trimer-Fe-III + Nicotinamide adenine dinucleotide phosphate - reduced → 2 2-3-dihydroxybenzoylserine trimer + 2 Fe2+ + 3 H+ + Nicotinamide adenine dinucleotide phosphate  (cytosol)
   Genes: k141_156_9

20. 23DHBS polymer hydrolase (DHBZS3H)
   2-3-dihydroxybenzoylserine trimer + H2O → 2-3-dihydroxybenzoylserine dimer + 2,3-dihydroxybenzoylserine + H+  (cytosol)
   Genes: k141_174_44
   MetaNetX MNXR97376

21. 23DHBS polymer hydrolase (DHBZS2H)
   2-3-dihydroxybenzoylserine dimer + H2O → 2 2,3-dihydroxybenzoylserine + H+  (cytosol)
   Genes: k141_174_44
   MetaNetX MNXR97375

22. Fe3dhbzs3 Fe III reduction and offloading (FEDHBZS3R1)
   Flavin adenine dinucleotide reduced + 2 2-3-dihydroxybenzoylserine trimer-Fe-III → 2 2-3-dihydroxybenzoylserine trimer + Flavin adenine dinucleotide oxidized + 2 Fe2+ + 4 H+  (cytosol)
   Genes: k141_174_44
   MetaNetX MNXR99539

23. Fe3dhbzs3 Fe III reduction and offloading (FEDHBZS3R2)
   2 2-3-dihydroxybenzoylserine trimer-Fe-III + Reduced FMN → 2 2-3-dihydroxybenzoylserine trimer + 2 Fe2+ + FMN C17H19N4O9P + 4 H+  (cytosol)
   Genes: k141_174_44
   MetaNetX MNXR99540

24. Fe3dhbzs3 Fe III reduction and offloading (FEDHBZS3R3)
   2 2-3-dihydroxybenzoylserine trimer-Fe-III + Reduced riboflavin → 2 2-3-dihydroxybenzoylserine trimer + 2 Fe2+ + 4 H+ + Riboflavin C17H20N4O6  (cytosol)
   Genes: k141_174_44
   MetaNetX MNXR99541

25. FMNH2-dependent monooxygenase (FDMO), EC 1.14.14.5
   Reduced FMN + Isethionic acid + O2 → FMN C17H19N4O9P + Glycolaldehyde + H2O + H+ + Sulfite  (cytosol)
   Genes: k141_11_27
   Rhea 29715, 29716; MetaNetX MNXR99485

26. FMNH2-dependent monooxygenase (methanesulfonate) (FDMO2), EC 1.14.14.34, 1.14.14.5
   Reduced FMN + Methanesulfonate + O2 → Formaldehyde + FMN C17H19N4O9P + H2O + H+ + Sulfite  (cytosol)
   Genes: k141_11_27
   Rhea 29307, 29308; KEGG R10206; MetaNetX MNXR99487

27. FMNH2-dependent monooxygenase (ethanesulfonate) (FDMO3)
   Ethanesulfonate + Reduced FMN + O2 → Acetaldehyde + FMN C17H19N4O9P + H2O + H+ + Sulfite  (cytosol)
   Genes: k141_11_27
   Rhea 29727, 29728; MetaNetX MNXR99489

28. FMNH2-dependent monooxygenase (butanesulfonate) (FDMO4), EC 1.14.14.5
   Butanesulfonate + Reduced FMN + O2 → Butanal + FMN C17H19N4O9P + H2O + H+ + Sulfite  (cytosol)
   Genes: k141_11_27
   MetaNetX MNXR99491

29. FMNH2-dependent monooxygenase (sulfoacetate) (FDMO6)
   Reduced FMN + O2 + Sulfoacetate → FMN C17H19N4O9P + Glyoxylate + H2O + H+ + Sulfite  (cytosol)
   Genes: k141_11_27
   Rhea 29311, 29312; MetaNetX MNXR99495

30. Ferric-dicitrate reductase via nadph (FE3DCITR5)
   2 Fe(III)dicitrate + Nicotinamide adenine dinucleotide phosphate - reduced → 4 Citrate + 2 Fe2+ + H+ + Nicotinamide adenine dinucleotide phosphate  (cytosol)
   Genes: k141_156_9

31. Iron transport from ferric-dicitrate via ABC system (periplasm) (FE3DCITabcpp)
   ATP [cytosol] + Fe(III)dicitrate [periplasm] + H2O [cytosol] → ADP [cytosol] + 2 Citrate [cytosol] + Iron (Fe3+) [cytosol] + H+ [cytosol] + Phosphate [cytosol]
   Genes: k141_21_18 or (k141_12_33 and k141_12_34) or (k141_21_18 and k141_21_19 and k141_21_20) or (k141_92_4 and k141_92_5 and k141_92_6 and k141_92_7)
   MetaNetX MNXR99508

32. Ferric 2,3-dihydroxybenzoylserine transport via ABC system (periplasm) (FE3DHBZSabcpp)
   ATP [cytosol] + Ferric 2,3-dihydroxybenzoylserine [periplasm] + H2O [cytosol] → ADP [cytosol] + Ferric 2,3-dihydroxybenzoylserine [cytosol] + H+ [cytosol] + Phosphate [cytosol]
   Genes: k141_174_36 and k141_174_38 and k141_174_39 and k141_174_40
   MetaNetX MNXR99511

33. Release of Fe(III) from ferric 2,3-dihydroxybenzoylserine (FE3DHBZR)
   Ferric 2,3-dihydroxybenzoylserine → 2,3-dihydroxybenzoylserine + Iron (Fe3+)  (cytosol)
   MetaNetX MNXR99510

34. Ferric-dicitrate transport via ABC system (periplasm) (FE3HOXabcpp)
   ATP [cytosol] + Fe(III)hydroxamate [periplasm] + H2O [cytosol] → ADP [cytosol] + Fe(III)hydroxamate [cytosol] + H+ [cytosol] + Phosphate [cytosol]
   Genes: k141_21_18 and k141_21_19 and k141_21_20
   MetaNetX MNXR99519

35. Fe(III)hydroxamate reductase (FE3HOXR1)
   Flavin adenine dinucleotide reduced + 2 Fe(III)hydroxamate → Flavin adenine dinucleotide oxidized + 2 Fe2+ + 2 Fe(III)hydoxamate, unloaded + 2 H+  (cytosol)
   MetaNetX MNXR99514

36. Fe(III)hydroxamate unloaded secretion (FE3HOXUtex)
   Fe(III)hydoxamate, unloaded [cytosol] + H+ [periplasm] → Fe(III)hydoxamate, unloaded [periplasm] + H+ [cytosol]
   MetaNetX MNXR99517

37. Fe(III)hydroxamate unloaded secretion (extracellular) (FE3HOXUtpp)
   Fe(III)hydoxamate, unloaded [periplasm] + H+ [periplasm] → Fe(III)hydoxamate, unloaded [extracellular space] + H+ [cytosol]
   MetaNetX MNXR99518

38. Fe-enterobactin transport via ABC system (periplasm) (FEENTERabcpp), EC 3.6.3.34
   ATP [cytosol] + Fe-enterobactin [periplasm] + H2O [cytosol] → ADP [cytosol] + Fe-enterobactin [cytosol] + H+ [cytosol] + Phosphate [cytosol]
   Genes: k141_174_36 and k141_174_38 and k141_174_39 and k141_174_40
   MetaNetX MNXR99546

39. Enterochelin Esterase (Fe containing) (ENTERES2)
   Fe-enterobactin + 3 H2O → 3 2,3-dihydroxybenzoylserine + Iron (Fe3+) + 2 H+  (cytosol)
   Genes: k141_174_44
   Rhea 30111, 30112; MetaNetX MNXR97935

40. Enterochelin Esterase (Fe containing) (FEENTERES)
   Fe-enterobactin + H2O + H+ → 2-3-dihydroxybenzoylserine trimer-Fe-III  (cytosol)
   Genes: k141_174_44

41. Fe-enterobactin reduction (Fe(III)-unloading) (FEENTERR1)
   Flavin adenine dinucleotide reduced + 2 Fe-enterobactin → 2 Enterochelin + Flavin adenine dinucleotide oxidized + 2 Fe2+ + 2 H+  (cytosol)
   Genes: k141_174_44
   MetaNetX MNXR99543

42. Enterochelin Esterase (ENTERES), EC 3.1.1
   Enterochelin + 3 H2O → 3 2,3-dihydroxybenzoylserine + 2 H+  (cytosol)
   Genes: k141_174_44
   Rhea 28018, 28019; MetaNetX MNXR97934

43. Enterobactin hydrolase (ENTERH)
   Enterochelin + H2O → 2-3-dihydroxybenzoylserine trimer  (cytosol)
   Genes: k141_174_44
   MetaNetX MNXR97938

44. Fe-enterobactin reduction (Fe(III)-unloading) (FEENTERR2)
   2 Fe-enterobactin + Reduced FMN → 2 Enterochelin + 2 Fe2+ + FMN C17H19N4O9P + 2 H+  (cytosol)
   Genes: k141_174_44
   MetaNetX MNXR99544

45. Fe-enterobactin reduction (Fe(III)-unloading) (FEENTERR3)
   2 Fe-enterobactin + Reduced riboflavin → 2 Enterochelin + 2 Fe2+ + 2 H+ + Riboflavin C17H20N4O6  (cytosol)
   Genes: k141_174_44
   MetaNetX MNXR99545

46. Fe-enterobactin reduction via nadph (FEENTERR4)
   2 Fe-enterobactin + Nicotinamide adenine dinucleotide phosphate - reduced → 2 Enterochelin + 2 Fe2+ + H+ + Nicotinamide adenine dinucleotide phosphate  (cytosol)
   Genes: k141_156_9

47. Enterochelin transport (secretion periplasm) (FEENTERtex)
   Enterochelin [periplasm] + H+ [periplasm] → Enterochelin [extracellular space] + H+ [cytosol]
   Genes: k141_156_41
   MetaNetX MNXR99548

48. Ferroxamine transport via ABC system (periplasm) (FEOXAMabcpp)
   ATP [cytosol] + Generic ferrioxamine-Fe-III [periplasm] + H2O [cytosol] → ADP [cytosol] + Generic ferrioxamine-Fe-III [cytosol] + H+ [cytosol] + Phosphate [cytosol]
   Genes: k141_21_18 or (k141_12_33 and k141_12_34) or (k141_21_18 and k141_21_19 and k141_21_20)
   MetaNetX MNXR143100

49. Ferroxamine reductase (FEOXAMR1)
   Flavin adenine dinucleotide reduced + 2 Generic ferrioxamine-Fe-III → Flavin adenine dinucleotide oxidized + 2 Fe2+ + 2 Ferroxamine minus Fe(3) + 2 H+  (cytosol)
   Genes: k141_130_45 or k141_65_89
   MetaNetX MNXR143097

50. Ferroxamine (minus Fe3) secretion (to periplasm) (FEOXAMUtpp)
   Ferroxamine minus Fe(3) [cytosol] + H+ [periplasm] → Ferroxamine minus Fe(3) [periplasm] + H+ [cytosol]
   MetaNetX MNXR99555

51. Ferroxamine (minus Fe3) secretion (to extracellular) (FEOXAMUtex)
   Ferroxamine minus Fe(3) [periplasm] + H+ [periplasm] → Ferroxamine minus Fe(3) [extracellular space] + H+ [cytosol]
   MetaNetX MNXR99554

52. Ferroxamine reductase (FEOXAMR2)
   2 Generic ferrioxamine-Fe-III + Reduced FMN → 2 Fe2+ + 2 Ferroxamine minus Fe(3) + FMN C17H19N4O9P + 2 H+  (cytosol)
   Genes: k141_130_45 or k141_65_89
   MetaNetX MNXR143098

53. Ferroxamine reductase (FEOXAMR3)
   2 Generic ferrioxamine-Fe-III + Reduced riboflavin → 2 Fe2+ + 2 Ferroxamine minus Fe(3) + 2 H+ + Riboflavin C17H20N4O6  (cytosol)
   Genes: k141_130_45 or k141_65_89
   MetaNetX MNXR143099

54. Mercury (Hg+2) ABC transporter (periplasm) (HG2abcpp)
   ATP [cytosol] + H2O [cytosol] + Mercury charged 2 [cytosol] → ADP [cytosol] + H+ [cytosol] + Mercury charged 2 [periplasm] + Phosphate [cytosol]
   Genes: k141_145_128
   MetaNetX MNXR100623

55. Mercury (Hg+2) transport out via proton antiport (periplasm) (HG2t3pp)
   H+ [periplasm] + Mercury charged 2 [cytosol] → H+ [cytosol] + Mercury charged 2 [periplasm]
   Genes: k141_6_16
   MetaNetX MNXR100624

56. Magnesium (+2) transport in via diffusion (MG2tpp)
   Magnesium [periplasm] → Magnesium [cytosol]
   Genes: k141_234_85 or k141_65_50
   Rhea 29827, 29828; MetaNetX MNXR101507

57. Magnesium (Mg+2) ABC transporter (ubtake, periplasm) (MG2uabcpp), EC 3.6.3.2
   ATP [cytosol] + H2O [cytosol] + Magnesium [periplasm] → ADP [cytosol] + H+ [cytosol] + Magnesium [cytosol] + Phosphate [cytosol]
   Genes: k141_162_12 or k141_199_9
   Rhea 10260, 10261; MetaNetX MNXR101505

58. Molybdate transport via ABC system (periplasm) (MOBDabcpp), EC 3.6.3.29
   ATP [cytosol] + H2O [cytosol] + Molybdate [periplasm] → ADP [cytosol] + H+ [cytosol] + Molybdate [cytosol] + Phosphate [cytosol]
   Genes: k141_230_118 or (k141_230_117 and k141_230_118) or (k141_230_117 and k141_230_118 and k141_230_119) or (k141_279_19 and k141_279_20 and k141_279_21) or (k141_279_19 and k141_279_20 and k141_279_21 and k141_279_22) or (k141_279_19 and k141_279_20 and k141_279_21 and k141_6_19)
   Rhea 22020, 22021; MetaNetX MNXR101689

59. Nitrious oxide transport (diffusion) (N2Otpp)
   Nitrous oxide [periplasm] ⇌ Nitrous oxide [cytosol]
   Genes: none (spontaneous)
   MetaNetX MNXR101797

60. Sodium proton antiporter (H:NA is 1.5) (periplasm) (NAt3_1p5pp)
   3 H+ [periplasm] + 2 Sodium [cytosol] → 3 H+ [cytosol] + 2 Sodium [periplasm]
   Genes: k141_12_18
   Rhea 29247, 29248; MetaNetX MNXR101914

61. Sodium proton antiporter (H:NA is 2) (periplasm) (NAt3_2pp)
   2 H+ [periplasm] + Sodium [cytosol] → 2 H+ [cytosol] + Sodium [periplasm]
   Genes: k141_273_95
   Rhea 29251, 29252; MetaNetX MNXR101915

62. Sodium transport out via proton antiport (cytoplasm to periplasm) (NAt3pp)
   H+ [periplasm] + Sodium [cytosol] → H+ [cytosol] + Sodium [periplasm]
   Genes: k141_109_118 or k141_12_25 or k141_145_13 or k141_227_2 or k141_230_35 or k141_41_20
   Rhea 29419, 29420; MetaNetX MNXR101803

63. Ammonia reversible transport (periplasm) (NH4tpp)
   Ammonium [periplasm] ⇌ Ammonium [cytosol]
   Genes: k141_225_10 (can also be spontaneous)
   Rhea 28747, 28748; MetaNetX MNXR101950

64. NO transport (diffusion) (NOtpp)
   Nitric oxide [periplasm] ⇌ Nitric oxide [cytosol]
   Genes: none (spontaneous)
   MetaNetX MNXR101998

65. O2 transport via diffusion (periplasm) (O2tpp)
   O2 [periplasm] ⇌ O2 [cytosol]
   Genes: none (spontaneous)
   MetaNetX MNXR102090

66. Phosphate reversible transport via symport (periplasm) (PIt2rpp)
   H+ [periplasm] + Phosphate [periplasm] → H+ [cytosol] + Phosphate [cytosol]
   Genes: k141_125_2 or k141_145_158
   Rhea 29939, 29940; MetaNetX MNXR102872

67. Phosphate export via facillated diffusion (periplasm) (PItpp)
   Phosphate [cytosol] → Phosphate [periplasm]
   Genes: k141_64_9

68. Phosphate transport via ABC system (uptake, periplasm) (PIuabcpp), EC 3.6.3.27
   ATP [cytosol] + H2O [cytosol] + Phosphate [periplasm] → ADP [cytosol] + H+ [cytosol] + 2 Phosphate [cytosol]
   Genes: (k141_16_24 and k141_16_25 and k141_16_26) or (k141_16_23 and k141_16_24 and k141_16_25 and k141_16_26) or (k141_145_86 and k141_16_23 and k141_16_24 and k141_16_25 and k141_16_26)
   Rhea 24440, 24441; MetaNetX MNXR102870

69. Salmochelin S4 Fe III transport via ABC system periplasm (SALCHS4FEabcpp)
   ATP [cytosol] + H2O [cytosol] + Salmochelin-S4-Fe-III [periplasm] → ADP [cytosol] + H+ [cytosol] + Phosphate [cytosol] + Salmochelin-S4-Fe-III [cytosol]
   Genes: k141_174_36 and k141_174_38 and k141_174_39 and k141_174_40
   MetaNetX MNXR104256

70. Salmochelin S4 Fe III reduction Fe III unloading (SALCHS4FER1)
   Flavin adenine dinucleotide reduced + 2 Salmochelin-S4-Fe-III → Flavin adenine dinucleotide oxidized + 2 Fe2+ + 4 H+ + 2 Salmochelin-S4  (cytosol)
   MetaNetX MNXR104253

71. Salmochelin S4 transport secretion periplasm (SALCHS4tex)
   H+ [periplasm] + Salmochelin-S4 [periplasm] → H+ [cytosol] + Salmochelin-S4 [extracellular space]
   MetaNetX MNXR104261

72. Selenite transport via diffusion, cytosol (SELTt)
   Selenite [extracellular space] ⇌ Selenite [cytosol]
   Rhea 34891, 34892; MetaNetX MNXR104325

73. Selenatenate transport via ABC system (periplasm) (SELabcpp)
   ATP [cytosol] + H2O [cytosol] + Selenate [periplasm] → ADP [cytosol] + H+ [cytosol] + Phosphate [cytosol] + Selenate [cytosol]
   Genes: (k141_11_25 and k141_11_26 and k141_11_28) or (k141_214_20 and k141_214_21 and k141_214_22) or (k141_279_19 and k141_279_21 and k141_6_19) or (k141_279_19 and k141_279_20 and k141_279_21 and k141_279_22) or (k141_279_19 and k141_279_20 and k141_279_21 and k141_6_19)

74. Selenate reductase (SELR)
   Menaquinol 8 + Selenate → H2O + Menaquinone 8 + Selenite  (cytosol)
   Genes: k141_226_5 or (k141_128_22 and k141_128_23) or (k141_128_22 and k141_128_23 and k141_128_24 and k141_128_25)
   Rhea 34939, 34940; MetaNetX MNXR104323

75. Selenate transport via proton symport (periplasm) (SELtpp)
   2 H+ [periplasm] + Selenate [periplasm] → 2 H+ [cytosol] + Selenate [cytosol]
   Genes: k141_279_19 and k141_279_20 and k141_279_21 and k141_279_22
   MetaNetX MNXR104328

76. Selenite ABC transporter (periplasm) (SLNTabcpp)
   ATP [cytosol] + H2O [cytosol] + Selenite [periplasm] → ADP [cytosol] + H+ [cytosol] + Phosphate [cytosol] + Selenite [cytosol]
   Genes: (k141_279_19 and k141_279_20 and k141_279_21 and k141_279_22) or (k141_279_19 and k141_279_20 and k141_279_21 and k141_6_19)

77. Selenite transport via proton symport (periplasm) (SLNTtpp)
   H+ [periplasm] + Selenite [periplasm] → H+ [cytosol] + Selenite [cytosol]
   Genes: k141_279_19 and k141_279_20 and k141_279_21 and k141_279_22
   MetaNetX MNXR104445

78. Sulfate transport in via proton symport (periplasm to cytoplasm) (SO4t2pp)
   H+ [periplasm] + Sulfate [periplasm] → H+ [cytosol] + Sulfate [cytosol]
   Genes: k141_279_11 or k141_98_11
   Rhea 28574, 28575; MetaNetX MNXR104466

79. Sulfate transport via ABC system (periplasm) (SULabcpp), EC 3.6.3.25
   ATP [cytosol] + H2O [cytosol] + Sulfate [periplasm] → ADP [cytosol] + H+ [cytosol] + Phosphate [cytosol] + Sulfate [cytosol]
   Genes: (k141_230_117 and k141_230_118 and k141_230_119) or (k141_279_19 and k141_279_20 and k141_279_21) or (k141_279_19 and k141_279_20 and k141_279_21 and k141_279_22) or (k141_279_19 and k141_279_20 and k141_279_21 and k141_6_19)
   Rhea 10192, 10193; MetaNetX MNXR104655

80. Thiosulfate transport via ABC system (periplasm) (TSULabcpp), EC 3.6.3.25
   ATP [cytosol] + H2O [cytosol] + Thiosulfate [periplasm] → ADP [cytosol] + H+ [cytosol] + Phosphate [cytosol] + Thiosulfate [cytosol]
   Genes: (k141_279_19 and k141_279_20 and k141_279_21) or (k141_279_19 and k141_279_20 and k141_279_21 and k141_279_22) or (k141_279_19 and k141_279_20 and k141_279_21 and k141_6_19)
   Rhea 29871, 29872; MetaNetX MNXR104964

81. Cadmium (Cd+2) ABC transporter (periplasm) (CD2abcpp), EC 3.6.3.3, 3.6.3.46
   ATP [cytosol] + Cadmium [cytosol] + H2O [cytosol] → ADP [cytosol] + Cadmium [periplasm] + H+ [cytosol] + Phosphate [cytosol]
   Genes: k141_145_128
   Rhea 12132, 12133; MetaNetX MNXR96495

82. Cadmium (+2) transport in via permease (no H+) (CD2tpp)
   Cadmium [periplasm] → Cadmium [cytosol]
   Genes: k141_156_34
   Rhea 28707, 28708; MetaNetX MNXR96499

83. Cadmium (Cd+2) transport out via proton antiport (periplasm) (CD2t3pp)
   Cadmium [cytosol] + H+ [periplasm] → Cadmium [periplasm] + H+ [cytosol]
   Genes: k141_230_130 or k141_6_16
   Rhea 28739, 28740; MetaNetX MNXR96497

84. Chloride transport out via proton antiport (2:1) (periplasm) (CLt3_2pp)
   2 Chloride [cytosol] + H+ [periplasm] → 2 Chloride [periplasm] + H+ [cytosol]
   Genes: k141_128_20 or k141_21_22
   Rhea 29567, 29568; MetaNetX MNXR96796

85. Chloride ion transport in via diffusion (periplasm) (CLtipp)
   Chloride [periplasm] → Chloride [cytosol]
   Genes: k141_128_20

86. Cobalt (Co+2) ABC transporter (periplasm) (COBALT2abcpp)
   ATP [cytosol] + Co2+ [cytosol] + H2O [cytosol] → ADP [cytosol] + Co2+ [periplasm] + H+ [cytosol] + Phosphate [cytosol]
   Genes: k141_145_128 or (k141_217_14 and k141_266_10)
   Rhea 32779, 32780; MetaNetX MNXR96819

87. Cobalt transport in via permease (no H+) (COBALT2tpp)
   Co2+ [periplasm] → Co2+ [cytosol]
   Genes: k141_156_34 or k141_234_85 or k141_65_50
   Rhea 28578, 28579; MetaNetX MNXR96821

88. Cobalt (Co+2) transport out via proton antiport (periplasm) (COBALT2t3pp)
   Co2+ [cytosol] + H+ [periplasm] → Co2+ [periplasm] + H+ [cytosol]
   Genes: k141_230_130 or k141_6_16
   MetaNetX MNXR96820

89. Cobalt II transport via ABC system periplasm I (Cobalt2abcppI)
   ATP [cytosol] + Co2+ [periplasm] + H2O [cytosol] → ADP [cytosol] + Co2+ [cytosol] + H+ [cytosol] + Phosphate [cytosol]
   Genes: k141_109_10 or k141_266_10 or (k141_217_14 and k141_266_10)
   Rhea 32779, 32780; MetaNetX MNXR96862

90. Potassium ABC transporter (periplasm) (Kabcpp), EC 3.6.3.10, 3.6.3.12
   ATP [cytosol] + H2O [cytosol] + Potassium [periplasm] → ADP [cytosol] + H+ [cytosol] + Potassium [cytosol] + Phosphate [cytosol]
   Genes: (k141_232_48 and k141_232_49 and k141_232_50) or (k141_232_47 and k141_232_48 and k141_232_49 and k141_232_50)
   Rhea 16777, 16778; MetaNetX MNXR100657

91. Potassium transport out via proton antiport (periplasm) (Kt3pp)
   H+ [periplasm] + Potassium [cytosol] → H+ [cytosol] + Potassium [periplasm]
   Genes: k141_109_90 or k141_12_25 or k141_145_13 or k141_227_2 or k141_230_35 or k141_273_64 or k141_41_20
   Rhea 29467, 29468; MetaNetX MNXR100939

92. Potassium transport in via proton symport (periplasm) (Kt2pp)
   H+ [periplasm] + Potassium [periplasm] → H+ [cytosol] + Potassium [cytosol]
   Genes: k141_10_36 or k141_137_37 or k141_49_1 or (k141_137_37 and k141_234_42) or (k141_137_37 and k141_65_94) or (k141_137_37 and k141_234_42 and k141_65_94)
   Rhea 28490, 28491; MetaNetX MNXR100951

93. Manganese (Mn+2) transport out via proton antiport (periplasm) (MN2t3pp)
   H+ [periplasm] + Manganese [cytosol] → H+ [cytosol] + Manganese [periplasm]
   Genes: k141_230_130 or k141_6_16
   MetaNetX MNXR101669

94. Manganese transport in via permease (no H+) (MN2tpp)
   Manganese [periplasm] → Manganese [cytosol]
   Genes: k141_156_34
   Rhea 28699, 28700; MetaNetX MNXR101670

95. Manganese Mn2 transport via ABC system periplasm (MNabc_1), EC 3.6.3.35
   ATP [cytosol] + H2O [cytosol] + Manganese [periplasm] → ADP [cytosol] + H+ [cytosol] + Manganese [cytosol] + Phosphate [cytosol]
   Genes: k141_237_45 or (k141_229_4 and k141_237_46) or (k141_229_3 and k141_229_4 and k141_229_5) or (k141_229_3 and k141_229_4 and k141_229_5 and k141_229_6)
   Rhea 17365, 17366; MetaNetX MNXR101680

96. Nickle (Ni+2) ABC transporter (periplasm) (NI2abcpp), EC 3.6.3.24
   ATP [cytosol] + H2O [cytosol] + Nickel [cytosol] → ADP [cytosol] + H+ [cytosol] + Nickel [periplasm] + Phosphate [cytosol]
   Genes: k141_145_128 or k141_145_139 or k141_145_140
   Rhea 15557, 15558; MetaNetX MNXR101955

97. Nickel (+2) transport in via permease (no H+) (NI2tpp)
   Nickel [periplasm] → Nickel [cytosol]
   Genes: k141_234_85 or k141_65_50
   Rhea 29831, 29832; MetaNetX MNXR101958

98. Nickle (Ni+2) transport out via proton antiport (periplasm) (NI2t3pp)
   H+ [periplasm] + Nickel [cytosol] → H+ [cytosol] + Nickel [periplasm]
   Genes: k141_230_130 or k141_6_16
   MetaNetX MNXR101956

99. Nickel transport via ABC system (uptake, periplasm) (NI2uabcpp), EC 3.6.3.24
   ATP [cytosol] + H2O [cytosol] + Nickel [periplasm] → ADP [cytosol] + H+ [cytosol] + Nickel [cytosol] + Phosphate [cytosol]
   Genes: k141_145_136 or k141_199_9 or (k141_217_14 and k141_266_10) or (k141_145_136 and k141_145_137 and k141_145_138 and k141_145_139 and k141_145_140)
   Rhea 15557, 15558; MetaNetX MNXR101959

100. Nitrite transport in via proton symport, reversible (periplasm) (NO2t2rpp)
   H+ [periplasm] + Nitrite [periplasm] → H+ [cytosol] + Nitrite [cytosol]
   Genes: k141_115_5 or k141_145_30 or k141_169_3 or k141_41_12
   MetaNetX MNXR101984

101. Nitrate transport in via nitrite antiport (periplasm) (NO3t7pp)
   Nitrite [cytosol] + Nitrate [periplasm] → Nitrite [periplasm] + Nitrate [cytosol]
   Genes: k141_115_5 or k141_41_12
   Rhea 28743, 28744; MetaNetX MNXR101995

102. Zinc (Zn+2) ABC transporter, efflux (periplasm) (ZN2abcpp), EC 3.6.3.5
   ATP [cytosol] + H2O [cytosol] + Zinc [cytosol] → ADP [cytosol] + H+ [cytosol] + Phosphate [cytosol] + Zinc [periplasm]
   Genes: k141_145_128
   Rhea 20621, 20622; MetaNetX MNXR105277

103. Zinc transport in via permease (no H+) (ZN2tpp)
   Zinc [periplasm] → Zinc [cytosol]
   Genes: k141_156_34
   Rhea 29351, 29352; MetaNetX MNXR105280

104. Zinc (Zn+2) transport out via proton antiport (periplasm) (ZN2t3pp)
   H+ [periplasm] + Zinc [cytosol] → H+ [cytosol] + Zinc [periplasm]
   Genes: k141_230_130 or k141_6_16
   Rhea 28839, 28840; MetaNetX MNXR105278

105. Zinc (Zn+2) transport via ABC system (periplasm) (ZNabcpp), EC 3.6.3.5
   ATP [cytosol] + H2O [cytosol] + Zinc [periplasm] → ADP [cytosol] + H+ [cytosol] + Phosphate [cytosol] + Zinc [cytosol]
   Genes: k141_237_45 or (k141_229_4 and k141_237_46) or (k141_237_44 and k141_237_46) or (k141_237_44 and k141_237_45 and k141_237_46)
   Rhea 29795, 29796; MetaNetX MNXR105281

Genes: k141_140_38, k141_145_179, k141_208_82, k141_41_20, k141_72_27, k141_145_128, k141_230_130, k141_6_16, k141_156_34, k141_128_20, k141_21_22, k141_217_14, k141_266_10, k141_234_85, k141_65_50, k141_220_14, k141_219_33, k141_103_66, k141_234_59, k141_109_10, k141_174_36, k141_174_38, k141_174_39, k141_174_40, k141_125_18, k141_125_19, k141_133_8, k141_174_45, k141_184_22, k141_174_44, k141_11_27, k141_145_68, k141_229_3, k141_229_4, k141_229_5, k141_229_6, k141_116_16, k141_156_9, k141_21_18, k141_12_33, k141_12_34, k141_21_19, k141_21_20, k141_92_4, k141_92_5, k141_92_6, k141_92_7, k141_103_65, k141_1_31, k141_130_20, k141_279_19, k141_273_43, k141_156_41, k141_130_45, k141_65_89, k141_137_3, k141_232_48, k141_232_49, k141_232_50, k141_232_47, k141_10_36, k141_137_37, k141_49_1, k141_234_42, k141_65_94, k141_109_90, k141_12_25, k141_145_13, k141_227_2, k141_230_35, k141_273_64, k141_162_12, k141_199_9, k141_237_45, k141_237_46, k141_230_118, k141_230_117, k141_230_119, k141_279_20, k141_279_21, k141_279_22, k141_6_19, k141_12_18, k141_273_95, k141_109_118, k141_225_10, k141_145_139, k141_145_140, k141_145_136, k141_145_137, k141_145_138, k141_115_5, k141_145_30, k141_169_3, k141_41_12, k141_125_2, k141_145_158, k141_64_9, k141_16_24, k141_16_25, k141_16_26, k141_16_23, k141_145_86, k141_226_5, k141_128_22, k141_128_23, k141_128_24, k141_128_25, k141_11_25, k141_11_26, k141_11_28, k141_214_20, k141_214_21, k141_214_22, k141_279_11, k141_98_11, k141_237_44